AGORA2 Streptococcus pneumoniae GA17719: Valine, leucine, and isoleucine metabolism
Organism: Streptococcus pneumoniae GA17719
22 reactions and 12 genes.

1. dihydroxy-acid dehydratase (2,3-dihydroxy-3-methylbutanoate) (DHAD1), EC 4.2.1.9
   (R)-2,3-Dihydroxy-3-methylbutanoate -> 3-methyl-2-oxobutanoate + H2O  (cytosol)
   Genes: 760792.3.2087.peg

2. 3-methyl-2-oxobutanoate synthase (3MOBS), EC 2.3.3.13, 4.1.3.12
   3-Carboxy-3-hydroxy-4-methylpentanoate + CoA + H+ <-> 3-methyl-2-oxobutanoate + Acetyl-CoA + H2O  (cytosol)
   Genes: 760792.3.1641.peg or 760792.3.1642.peg

3. Valine Transaminase (VALTA), EC 2.6.1.42, 2.6.1.6
   2-Oxoglutarate + L-valine <-> 3-methyl-2-oxobutanoate + L-glutamate  (cytosol)
   Genes: 760792.3.740_18.peg

4. Isoleucine Transaminase (ILETA), EC 2.6.1.42
   2-Oxoglutarate + L-isoleucine <-> 3-methyl-2-oxopentanoate + L-glutamate  (cytosol)
   Genes: 760792.3.740_18.peg

5. 2-oxoisovalerate dehydrogenase (acylating; 3-methyl-2-oxopentanoate) (OIVD3), EC 1.2.1.25
   3-methyl-2-oxopentanoate + CoA + NAD+ -> 2-methylbutanoyl-CoA(4-) + CO2 + NADH  (cytosol)

6. Leucine Transaminase (LEUTA), EC 2.6.1.42, 2.6.1.6, 2.6.1.67
   2-Oxoglutarate + L-leucine <-> 4-methyl-2-oxopentanoate + L-glutamate  (cytosol)
   Genes: 760792.3.740_18.peg

7. 2-oxoisovalerate dehydrogenase (acylating; 4-methyl-2-oxopentaoate) (OIVD1r), EC 1.2.1.25
   4-methyl-2-oxopentanoate + CoA + NAD+ <-> CO2 + Isovaleryl-CoA + NADH  (cytosol)

8. (2R,3S)-3-methylmalate:NAD+ oxidoreductase (IPMD2)
   D-erythro-3-Methylmalate + NAD+ -> 2-Oxobutanoate + CO2 + NADH  (cytosol)
   Genes: 760792.3.1640.peg

9. (S)-2-Aceto-2-hydroxybutanoate pyruvate-lyase (carboxylating) (ACHBPL), EC 2.2.1.6
   2-Oxobutanoate + Hydroxy ethyl Thiamin diphosphate <-> (S)-2-Aceto-2-hydroxybutanoate + Thiamine diphosphate  (cytosol)
   Genes: 760792.3.1317_7.peg or 760792.3.1318_6.peg

10. (S)-2-Aceto-2-hydroxybutanoate isomerase (2AHBUTI), EC 1.1.1.86, 5.4.99.3
   (S)-2-Aceto-2-hydroxybutanoate <-> (R)-3-Hydroxy-3-methyl-2-oxopentanoate  (cytosol)
   Genes: CN85_RS09550

11. (R)-2,3-Dihydroxy-3-methylpentanoate:NADP+ oxidoreductase (23DHMPO), EC 1.1.1.86
   (R)-2,3-Dihydroxy-3-methylpentanoate + NADP+ <-> (R)-3-Hydroxy-3-methyl-2-oxopentanoate + H+ + NADPH  (cytosol)
   Genes: CN85_RS09550

12. ketol-acid reductoisomerase (2-Acetolactate) (KARA2), EC 1.1.1.86
   (S)-2-Aceto-2-hydroxybutanoate + H+ + NADPH <-> (R)-2,3-Dihydroxy-3-methylpentanoate + NADP+  (cytosol)
   Genes: 760792.3.1316.peg

13. Dihydroxy-acid dehydratase (2,3-dihydroxy-3-methylpentanoate) (DHAD2), EC 4.2.1.9
   (R)-2,3-Dihydroxy-3-methylpentanoate -> 3-methyl-2-oxopentanoate + H2O  (cytosol)
   Genes: 760792.3.2087.peg

14. pyruvatethiamin diphosphate acetaldehydetransferase (ACLS_a), EC 2.2.1.6
   H+ + Pyruvate + Thiamine diphosphate -> CO2 + Hydroxy ethyl Thiamin diphosphate  (cytosol)
   Genes: CN85_RS09560 and CN85_RS09555

15. 2-Acetolactate pyruvate-lyase (carboxylating) (ACLS_b), EC 2.2.1.6
   (S)-2-Acetolactate + Thiamine diphosphate <-> Hydroxy ethyl Thiamin diphosphate + Pyruvate  (cytosol)
   Genes: 760792.3.1317_7.peg or 760792.3.1318_6.peg

16. 3-isopropylmalate dehydrogenase (EC 1.1.1.85) (IPMDr)
   3-Carboxy-2-hydroxy-4-methylpentanoate + NAD+ <-> 3-Carboxy-4-methyl-2-oxopentanoate + H+ + NADH  (cytosol)
   Genes: 760792.3.1640.peg

17. 2-Oxo-4-methyl-3-carboxypentanoate decarboxylation (OMCDC), EC 1.1.1.85
   3-Carboxy-4-methyl-2-oxopentanoate + H+ -> 4-methyl-2-oxopentanoate + CO2  (cytosol)

18. 3-isopropylmalate dehydratase (IPPMIa), EC 4.2.1.33
   3-Carboxy-2-hydroxy-4-methylpentanoate <-> 2-Isopropylmaleate + H2O  (cytosol)
   Genes: 760792.3.1638_16.peg

19. 2-isopropylmalate hydratase (IPPMIb), EC 4.2.1.33
   2-Isopropylmaleate + H2O <-> 3-Carboxy-3-hydroxy-4-methylpentanoate  (cytosol)
   Genes: 760792.3.1638_16.peg

20. ketol-acid reductoisomerase (2,3-dihydroxy-3-methylbutanoate) (KARA1), EC 1.1.1.86
   (R)-2,3-Dihydroxy-3-methylbutanoate + NADP+ <-> (S)-2-Acetolactate + H+ + NADPH  (cytosol)
   Genes: 760792.3.1316.peg

21. (S)-2-Acetolactate isomerase (ALACI), EC 5.4.99.3, 1.1.1.86
   (S)-2-Acetolactate <-> 2-Oxo-3-hydroxyisovalerate  (cytosol)
   Genes: 760792.3.1316.peg

22. ketol-acid reductoisomerase (2,3-dihydroxy-3-methylbutanoate) (KARA3), EC 1.1.1.86
   (R)-2,3-Dihydroxy-3-methylbutanoate + NADP+ <-> 2-Oxo-3-hydroxyisovalerate + H+ + NADPH  (cytosol)
   Genes: 760792.3.1316.peg